EMBL GEMs Lactobacillus curvatus MRS6: Membrane Metabolism
Organism: Lactobacillus curvatus MRS6
9 reactions and 1 gene.
The model file names no subsystems; reactions are grouped by the subsystem or pathway that their identifiers have in BiGG, VMH, KEGG or MetaCyc, so a group may be only a fragment of its pathway.

- 3 H+ + (S)-Methylmalonyl-CoA + 2 NADPH + Arachidic acid → CO2 + CoA + H2O + 2 NADP+ + Methyl behenic acid in the cytosol. FASm220, encoded by WP_089556717.1.
- 3 H+ + (S)-Methylmalonyl-CoA + 2 NADPH + Methyl behenic acid → CO2 + CoA + H2O + 2 NADP+ + Dimethyl lignoceric acid in the cytosol. FASm240, encoded by WP_089556717.1.
- 3 H+ + (S)-Methylmalonyl-CoA + 2 NADPH + Dimethyl lignoceric acid → CO2 + CoA + H2O + 2 NADP+ + Tri-methyl hexacosanoate in the cytosol. FASm260, encoded by WP_089556717.1.
- 3 H+ + (S)-Methylmalonyl-CoA + 2 NADPH + Tri-methyl hexacosanoate → CO2 + CoA + H2O + 2 NADP+ + Tetra-methyl octacosanoate in the cytosol. FASm280, encoded by WP_089556717.1.
- 2 H+ + 2 Tetra-methyl octacosanoate + Phthiocerol A → 2 H2O + Phthiocerol dimycocerosate A (Mtb) in the cytosol. PDIMAS, no gene assigned.
- 14 H+ + 2 Malonyl-CoA + 2 (S)-Methylmalonyl-CoA + 10 NADPH + Eicosanoyl-ACP (n-C20:0) → 2 CO2 + 4 CoA + 5 H2O + 10 NADP+ + Phthiocerol precursor bound ACP in the cytosol. PREPTHS, no gene assigned.
- H2O + Phthiocerol precursor bound ACP → Acyl carrier protein + H+ + Phthiocerol precursor in the cytosol. PREPHACPH, no gene assigned.
- H+ + Phthiocerol precursor → CO2 + Phthiodolone in the cytosol. PHTHDLS, no gene assigned.
- S-Adenosyl-L-methionine + NADPH + Phthiodolone → S-Adenosyl-L-homocysteine + NADP+ + Phthiocerol A in the cytosol. PHTHS, no gene assigned.